One subsystem of Lachnobacterium_bovis_C6A12_[LacbovC6A12_FD]-draft (thh32/MiMiC2), a genome-scale metabolic model of Lachnobacterium bovis C6A12: 6 reactions and 4 genes.

- H+ + Pyruvate + TPP => CO2 + 2-Hydroxyethyl-ThPP in the cytosol. pyruvate:thiamin diphosphate acetaldehydetransferase (decarboxylating) (EC 4.1.1.1), encoded by scaffold00006_73564_75279 or scaffold00013_12258_13958. KEGG R00014; MetaNetX MNXR102428.
- 2,3-Dihydroxy-isovalerate => H2O + 3-Methyl-2-oxobutanoate in the cytosol. 2,3-Dihydroxy-3-methylbutanoate hydro-lyase (EC 4.2.1.9), encoded by scaffold00006_71862_73517. KEGG R01209; MetaNetX MNXR106867.
- H+ + NADPH + 2-Aceto-2-hydroxybutanoate <=> NADP + 2,3-Dihydroxy-3-methylvalerate in the cytosol. ketol-acid reductoisomerase (2-Acetolactate) (EC 1.1.1.86, 1.1.1.89), encoded by scaffold00002_96526_97497.
- 2,3-Dihydroxy-3-methylvalerate => H2O + 3MOP in the cytosol. (R)-2,3-Dihydroxy-3-methylpentanoate hydro-lyase (EC 4.2.1.9), encoded by scaffold00006_71862_73517.
- 2,3-Dihydroxy-3-methylvalerate => H2O + (R)-2-Oxo-3-methylpentanoate in the cytosol. dihydroxy-acid dehydratase (2,3-dihydroxy-3-methylpentanoate) (EC 4.2.1.9), encoded by scaffold00006_71862_73517.
- (2R)-2,3-dihydroxy-3-methylbutanoate => H2O + 3-Methyl-2-oxobutanoate in the cytosol. (R)-2,3-Dihydroxy-3-methylbutanoate hydro-lyase (EC 4.2.1.9), encoded by scaffold00006_71862_73517.

Genes: scaffold00006_73564_75279, scaffold00013_12258_13958, scaffold00006_71862_73517, scaffold00002_96526_97497

Subsystem: L-isoleucine biosynthesis IV